Path2Models BMID000000142701: Methane metabolism
Organism: Listeria monocytogenes SLCC2376
21 reactions and 39 genes.
The model assigns no subsystems; reactions are grouped by the KEGG pathway of their KEGG reaction, so a group may be only a fragment of its pathway. Arrows are two-way because the pipeline did not curate directions.

reaction | equation | compartment | EC | gene rule | PMID
MNXR2184_i: D-fructose-1,6-bisphosphate D-glyceraldehyde-3-phosphate-lyase (glycerone-phosphate-forming) | D-fructofuranose 1,6-bisphosphate(4-) ⇌ D-glyceraldehyde 3-phosphate + glycerone phosphate | intracellular | 4.1.2.13 | LMOSLCC2376_0340 or LMOSLCC2376_2088 or LMOSLCC2376_2089 or LMOSLCC2376_2449 | -
MNXR1537_i: ATP:glycerone phosphotransferase | H(+) + ADP + glycerone phosphate ⇌ ATP + glycerone | intracellular | 2.7.1.29 | LMOSLCC2376_0327 or LMOSLCC2376_0328 or LMOSLCC2376_2590 or LMOSLCC2376_2591 | -
MNXR39694_i: ATP:D-fructose-6-phosphate 1-phosphotransferase | H(+) + D-fructofuranose 1,6-bisphosphate(4-) + ADP ⇌ ATP + beta-D-fructofuranose 6-phosphate(2-) | intracellular | 2.7.1.11 | LMOSLCC2376_1528 or LMOSLCC2376_0795 | -
MNXR39683_i: D-Fructose-1,6-bisphosphate 1-phosphohydrolase | H2O + D-fructofuranose 1,6-bisphosphate(4-) ⇌ beta-D-fructofuranose 6-phosphate(2-) + phosphate | intracellular | 3.1.3.11 | LMOSLCC2376_0795 or LMOSLCC2376_1528 | -
MNXR32268_i: 3-Phosphoserine:2-oxoglutarate aminotransferase | 2-oxoglutarate + O-phospho-L-serine ⇌ 3-phospho-hydroxypyruvate + L-glutamate | intracellular | 2.6.1.52 | LMOSLCC2376_2724 | -
MNXR4184_i: 3-Phospho-D-glycerate:NAD+ 2-oxidoreductase | H(+) + NADH(2-) + 3-phospho-hydroxypyruvate ⇌ 3-phospho-D-glycerate + NAD(+) | intracellular | 1.1.1.95 | LMOSLCC2376_2723 | -
MNXR4195_i: 2-Phospho-D-glycerate 2,3-phosphomutase | 3-phospho-D-glycerate ⇌ 2-phospho-D-glycerate | intracellular | 5.4.2.1, 5.4.2.4 | LMOSLCC2376_0240 or LMOSLCC2376_0497 or LMOSLCC2376_0535 or LMOSLCC2376_0536 or LMOSLCC2376_0878 or LMOSLCC2376_1193 or LMOSLCC2376_2163 or LMOSLCC2376_2348 | -
MNXR1898_i: 2-phospho-D-glycerate hydro-lyase (phosphoenolpyruvate-forming) | H2O + phosphoenolpyruvate ⇌ 2-phospho-D-glycerate | intracellular | 4.2.1.11 | LMOSLCC2376_2347 | -
MNXR2200_i: Formate:NAD+ oxidoreductase | formate + NAD(+) ⇌ NADH(2-) + CO(2) | intracellular | 1.2.1.2 | LMOSLCC2376_2482 | -
MNXR56605_i: pyruvate:ferredoxin 2-oxidoreductase (CoA-acetylating) | H(+) + CO(2) + reduced ferredoxin + acetyl-CoA(4-) ⇌ CoA + oxidized ferredoxin + pyruvate | intracellular | 1.2.7.-, 1.2.7.1 | LMOSLCC2376_1025 or LMOSLCC2376_1026 or LMOSLCC2376_1027 or LMOSLCC2376_1028 or LMOSLCC2376_1325 or LMOSLCC2376_1361 or LMOSLCC2376_1879 or LMOSLCC2376_0794 | -
MNXR4414_i: ATP:pyruvate,water phosphotransferase | H2O + pyruvate + ATP ⇌ 2 H(+) + AMP + phosphoenolpyruvate + phosphate | intracellular | 2.7.9.2 | LMOSLCC2376_0404 or LMOSLCC2376_1527 | -
MNXR6148_i: formate:NADP+ oxidoreductase | formate + NADP(+) ⇌ CO(2) + NADPH | intracellular | 1.2.1.2, 1.2.1.43 | LMOSLCC2376_2482 | -
MNXR640_i: methanol:NAD+ oxidoreductase | H(+) + NADH(2-) + formaldehyde ⇌ methanol + NAD(+) | intracellular | 1.1.1.244 | LMOSLCC2376_2685 | -
MNXR10335_i: Methanol:oxygen oxidereductase | hydrogen peroxide + formaldehyde ⇌ methanol + dioxygen | intracellular | 1.1.3.13 | LMOSLCC2376_2685 | -
MNXR14745_i: methanol:ferricytochrome-c oxidoreductase | 2 H(+) + 2 ferrocytochrome c + formaldehyde ⇌ methanol + 2 ferricytochrome c | intracellular | 1.1.2.7 | LMOSLCC2376_2685 | -
MNXR4502_i: acetyl-CoA:phosphate acetyltransferase | CoA + acetyl phosphate(2-) ⇌ acetyl-CoA(4-) + phosphate | intracellular | 2.3.1.8 | LMOSLCC2376_2059 | -
MNXR453_i: Acetate:CoA ligase (AMP-forming) | diphosphate(3-) + AMP + acetyl-CoA(4-) ⇌ CoA + acetate + ATP | intracellular | 6.2.1.1 | LMOSLCC2376_2615 | -
MNXR390_i: ATP:acetate phosphotransferase | acetyl phosphate(2-) + ADP ⇌ acetate + ATP | intracellular | 2.7.2.1, 2.7.2.15 | LMOSLCC2376_1119 or LMOSLCC2376_1539 | -
MNXR2619_i: 5,10-Methylenetetrahydrofolate:glycine hydroxymethyltransferase | (6R)-5,10-methylenetetrahydrofolate + H2O + glycine ⇌ L-serine + (6S)-5,6,7,8-tetrahydrofolate | intracellular | 2.1.2.1 | LMOSLCC2376_2433 or LMOSLCC2376_1302 | -
MNXR18595_i: 5,10-methylenetetrahydromethanopterin:glycine hydroxymethyltransferase | H2O + glycine + 5,10-methylenetetrahydromethanopterin(3-) ⇌ L-serine + 5,6,7,8-tetrahydromethanopterin(3-) | intracellular | 2.1.2.-, 2.1.2.1 | LMOSLCC2376_2433 | -
MNXR5465_i: L-Serine:glyoxylate aminotransferase | L-serine + glyoxylate ⇌ glycine + 3-hydroxypyruvate | intracellular | 2.6.1.45 | LMOSLCC2376_2433 | -

Genes: LMOSLCC2376_0340, LMOSLCC2376_2088, LMOSLCC2376_2089, LMOSLCC2376_2449, LMOSLCC2376_2347, LMOSLCC2376_0240, LMOSLCC2376_0497, LMOSLCC2376_0535, LMOSLCC2376_0536, LMOSLCC2376_0878, LMOSLCC2376_1193, LMOSLCC2376_2163, LMOSLCC2376_2348, LMOSLCC2376_1528, LMOSLCC2376_0795, LMOSLCC2376_2615, LMOSLCC2376_2723, LMOSLCC2376_2724, LMOSLCC2376_2433, LMOSLCC2376_1302, LMOSLCC2376_2059, LMOSLCC2376_1119, LMOSLCC2376_1539, LMOSLCC2376_0327, LMOSLCC2376_0328, LMOSLCC2376_2590, LMOSLCC2376_2591, LMOSLCC2376_0404, LMOSLCC2376_1527, LMOSLCC2376_2482, LMOSLCC2376_2685, LMOSLCC2376_1025, LMOSLCC2376_1026, LMOSLCC2376_1027, LMOSLCC2376_1028, LMOSLCC2376_1325, LMOSLCC2376_1361, LMOSLCC2376_1879, LMOSLCC2376_0794